1834207.0 (lanl/friendlyNets): Galactose metabolism
Organism: Erysipelotrichaceae bacterium I46
14 reactions and 47 genes.
The model file names no subsystems; reactions are grouped by the subsystem or pathway that their identifiers have in BiGG, VMH, KEGG or MetaCyc, so a group may be only a fragment of its pathway.

1. UDPglucose 4-epimerase, EC 5.1.3.2
   UDP-glucose ⇌ UDP-galactose  (cytosol)
   Genes: WP_021420562.1 or WP_065532312.1

2. UDP-D-galactopyranose furanomutase, EC 5.4.99.9
   UDP-galactose ⇌ UDP-D-galacto-1,4-furanose  (cytosol)
   Genes: WP_065532333.1

3. Protein-N(pai)-phosphohistidine:sugar N(pai)-phosphotransferase, EC 2.7.1.69
   Dulcose + Protein N-pros-phosphohistidine ⇌ Galactitol 1-phosphate + Protein histidine  (cytosol)
   Genes: WP_009269779.1 or WP_008818822.1 or WP_065531659.1 or WP_002606457.1 or WP_008818554.1 or WP_008816362.1 or WP_002607643.1 or WP_008816432.1 or WP_065530365.1 or WP_002609406.1 or WP_002606527.1 or WP_008818479.1 or WP_002610128.1 or WP_002607219.1 or WP_002606528.1 or WP_044906351.1 or WP_065531659.1 or WP_008818442.1 or WP_002607644.1 or WP_065530187.1 or WP_021420440.1 or WP_002607967.1 or WP_008818278.1 or WP_008817625.1 or WP_002606526.1 or WP_065531659.1 or WP_008816362.1 or WP_065530365.1 or WP_008818205.1 or WP_065530567.1 or WP_008818785.1 or WP_065532054.1 or WP_055200676.1 or WP_002606939.1 or WP_008819627.1

4. Galactitol-1-phosphate:NAD oxidoreductase, EC 1.1.1.-, 1.1.1.251
   NAD + Galactitol 1-phosphate ⇌ NADH + H+ + D-Tagatose 6-phosphate  (cytosol)
   Genes: WP_065530240.1 or WP_044904322.1

5. ATP:D-tagatose-6-phosphate 1-phosphotransferase, EC 2.7.1.11, 2.7.1.144, 2.7.1.56
   D-Tagatose 6-phosphate + ATP → D-Tagatose 1,6-biphosphate + ADP + H+  (cytosol)
   Genes: WP_002608651.1

6. D-tagatose 1,6-bisphosphate D-glyceraldehyde-3-phosphate-lyase (glycerone-phosphate-forming), EC 4.1.2.40
   D-Tagatose 1,6-biphosphate ⇌ Glycerone-phosphate + Glyceraldehyde3-phosphate  (cytosol)
   Genes: WP_002606663.1

7. rxn11877, EC 5.3.1.-
   D-Galactosamine 6-phosphate + H2O ⇌ NH3 + H+ + D-Tagatose 6-phosphate  (cytosol)
   Genes: WP_008818474.1

8. N-Acetyl-D-galactosamine 6-phosphate amidohydrolase, EC 3.5.1.25
   N-Acetyl-D-galactosamine 6-phosphate + H2O ⇌ Acetate + D-Galactosamine 6-phosphate  (cytosol)
   Genes: WP_009269484.1 or WP_065530453.1 or WP_065530410.1 or WP_065530150.1 or WP_065531948.1

9. a-galactosidase (stachyose), EC 3.2.1.22
   Stachyose + H2O → Galactose + Melitose  (cytosol)
   Genes: WP_054344167.1

10. melibiose galactohydrolase, EC 3.2.1.22
   Melibiose + H2O ⇌ D-Glucose + Galactose  (cytosol)
   Genes: WP_054344167.1

11. ATP:D-galactose 1-phosphotransferase, EC 2.7.1.6
   ATP + Galactose → D-Galactose 1-phosphate + ADP + H+  (cytosol)
   Genes: WP_002607751.1

12. Raffinose galactohydrolase, EC 3.2.1.22
   Melitose + H2O → Sucrose + Galactose  (cytosol)
   Genes: WP_054344167.1

13. sucrose glucohydrolase, EC 3.2.1.10, 3.2.1.20, 3.2.1.48
   Sucrose + H2O → D-Glucose + D-Fructose  (cytosol)
   Genes: WP_065532004.1

14. rxn03838, EC 3.2.1.22
   Manninotriose + H2O → Galactose + Melibiose  (cytosol)
   Genes: WP_054344167.1

Genes: WP_002608651.1, WP_021420562.1, WP_065532312.1, WP_002606663.1, WP_065532004.1, WP_065532333.1, WP_009269779.1, WP_008818822.1, WP_065531659.1, WP_002606457.1, WP_008818554.1, WP_008816362.1, WP_002607643.1, WP_008816432.1, WP_065530365.1, WP_002609406.1, WP_002606527.1, WP_008818479.1, WP_002610128.1, WP_002607219.1, WP_002606528.1, WP_044906351.1, WP_008818442.1, WP_002607644.1, WP_065530187.1, WP_021420440.1, WP_002607967.1, WP_008818278.1, WP_008817625.1, WP_002606526.1, WP_008818205.1, WP_065530567.1, WP_008818785.1, WP_065532054.1, WP_055200676.1, WP_002606939.1, WP_008819627.1, WP_054344167.1, WP_065530240.1, WP_044904322.1, WP_008818474.1, WP_009269484.1, WP_065530453.1, WP_065530410.1, WP_065530150.1, WP_065531948.1, WP_002607751.1